iMM904_NADcorrected_1127_MTHFDi (tlawrence3/Tasmanian-Devil): Arginine and Proline Metabolism
Organism: Saccharomyces cerevisiae S288C
20 reactions and 18 genes.

reaction | equation | compartment | EC | gene rule | PMID
carbamoyl phosphate synthase glutamine hydrolysing | 2 ATP + L_Glutamine + H2O + Bicarbonate -> 2 ADP + Carbamoyl_phosphate + L_Glutamate + 2 H + Phosphate | cytoplasm | 6.3.5.5 | (CPA2 and CPA1) or URA2 | -
ornithine carbamoyltransferase irreversible | Carbamoyl_phosphate + Ornithine -> L_Citrulline + H + Phosphate | cytoplasm | - | ARG3 | -
argininosuccinate synthase reversible | L_Aspartate + ATP + L_Citrulline <-> AMP + N omega L Arginino succinate + H + Diphosphate | cytoplasm | - | ARG1 | -
argininosuccinate lyase | N omega L Arginino succinate <-> L_Arginine + Fumarate | cytoplasm | 4.3.2.1 | ARG4 | -
arginase | L_Arginine + H2O -> Ornithine + Urea | cytoplasm | 3.5.3.1 | CAR1 | -
Ornithine Decarboxylase | H + Ornithine -> CO2 + Putrescine | cytoplasm | 4.1.1.17 | SPE1 | -
spermidine synthase | S_Adenosylmethioninamine + Putrescine -> 5_Methylthioadenosine + H + Spermidine | cytoplasm | 2.5.1.16 | SPE3 | -
spermine synthase | S_Adenosylmethioninamine + Spermidine -> 5_Methylthioadenosine + H + Spermine | cytoplasm | 2.5.1.16, 2.5.1.22 | SPE4 | -
ornithine transaminase | 2_Oxoglutarate + Ornithine -> L Glutamate 5 semialdehyde + L_Glutamate | cytoplasm | 2.6.1.13 | CAR2 | -
L glutamate 5 semialdehyde dehydratase reversible | L Glutamate 5 semialdehyde <-> 1 Pyrroline 5 carboxylate + H2O + H | cytoplasm | - | - | -
pyrroline 5 carboxylate reductase | 1 Pyrroline 5 carboxylate + 2 H + Nicotinamide adenine dinucleotide phosphate reduced -> NADP+ + L_Proline | cytoplasm | 1.5.1.2 | PRO3 | -
glutamate 5 kinase | ATP + L_Glutamate -> ADP + L Glutamate 5 phosphate | cytoplasm | 2.7.2.11 | PRO1 | -
glutamate 5 semialdehyde dehydrogenase | L Glutamate 5 phosphate + H + Nicotinamide adenine dinucleotide phosphate reduced -> L Glutamate 5 semialdehyde + NADP+ + Phosphate | cytoplasm | 1.2.1.41 | PRO2 | -
glutamate 5 semialdehyde dehydrogenase | L Glutamate 5 phosphate + H + Nicotinamide adenine dinucleotide reduced -> L Glutamate 5 semialdehyde + NAD+ + Phosphate | cytoplasm | 1.2.1.41 | PRO2 | -
L glutamate 5 semialdehyde dehydratase reversible mitochondrial | L Glutamate 5 semialdehyde <-> 1 Pyrroline 5 carboxylate + H2O + H | mitochondrion | - | - | -
proline oxidase NAD mitochondrial | NAD+ + L_Proline -> 1 Pyrroline 5 carboxylate + 2 H + Nicotinamide adenine dinucleotide reduced | mitochondrion | 1.5.1.2, 1.5.99.8 | PUT1 | -
acetylglutamate kinase mitochondrial | N Acetyl L glutamate + ATP -> N Acetyl L glutamyl 5 phosphate + ADP | mitochondrion | 2.7.2.8 | ARG56 | -
N acetyl g glutamyl phosphate reductase irreversible mitochondrial | N Acetyl L glutamyl 5 phosphate + H + Nicotinamide adenine dinucleotide phosphate reduced -> N Acetyl L glutamate 5 semialdehyde + NADP+ + Phosphate | mitochondrion | 1.2.1.38 | ARG56 | -
acteylornithine transaminase irreversible mitochondrial | N Acetyl L glutamate 5 semialdehyde + L_Glutamate -> N2 Acetyl L ornithine + 2_Oxoglutarate | mitochondrion | 2.6.1.11 | ARG8 | -
ornithine transacetylase irreversible mitochondrial | N2 Acetyl L ornithine + L_Glutamate -> N Acetyl L glutamate + Ornithine | mitochondrion | 2.3.1.35 | ARG7 | -

Genes: ARG56, ARG8, CAR1, ARG4, ARG1, CPA2, CPA1, URA2, PRO2, PRO1, ARG3, SPE1, CAR2, ARG7, PRO3, PUT1, SPE3, SPE4